Transport, extracellular in Homo sapiens (part 2 of 17)
Subsystem of ecModel (SysBioChalmers/EnzymeConstrained_humanModels), a genome-scale metabolic model of Homo sapiens. It holds 3225 reactions and 372 genes.
The model file names no subsystems; reactions are grouped by the subsystem or pathway that their identifiers have in BiGG, VMH, KEGG or MetaCyc, so a group may be only a fragment of its pathway.

180. HMR_8632
   bilirubin-monoglucuronoside [extracellular] + HCO3- [cytosol] => bilirubin-monoglucuronoside [cytosol] + HCO3- [extracellular]
   Genes: SLCO1B3 or SLCO1B1

181. (reversible) (HMR_6161_REV)
   bilirubin-monoglucuronoside [cytosol] + HCO3- [extracellular] + S-glutathionyl-2-4-dinitrobenzene [extracellular] => bilirubin-monoglucuronoside [extracellular] + HCO3- [cytosol] + S-glutathionyl-2-4-dinitrobenzene [cytosol]
   Genes: SLCO1B1

182. Organic Anion Transporter 5 Utilized Transport (r2353)
   bilirubin-monoglucuronoside [extracellular] => bilirubin-monoglucuronoside [cytosol]
   Genes: SLC22A10

183. (reversible) (HMR_6162_REV)
   bilirubin-monoglucuronoside [cytosol] + HCO3- [extracellular] + S-glutathionyl-ethacrynic acid [extracellular] => bilirubin-monoglucuronoside [extracellular] + HCO3- [cytosol] + S-glutathionyl-ethacrynic acid [cytosol]
   Genes: SLCO1B1

184. HMR_6069
   HCO3- [cytosol] + lithocholate [extracellular] + S-glutathionyl-2-4-dinitrobenzene [cytosol] => HCO3- [extracellular] + lithocholate [cytosol] + S-glutathionyl-2-4-dinitrobenzene [extracellular]
   Genes: SLCO1A2

185. Transport of 5Beta-Cholestane-3Alpha, 7Alpha, 12Alpha, 24S, 25-Pentol, Atiport with Bicarbonate (CE1273t2)
   HCO3- [extracellular] + 5beta-cholestane-3alpha,7alpha,12alpha,24s,25-pentol [cytosol] => HCO3- [cytosol] + 5beta-cholestane-3alpha,7alpha,12alpha,24s,25-pentol [extracellular]

186. Transport of 5Beta-Cholestane-3Alpha, 7Alpha, 12Alpha, 24S, 25-Pentol, Atiport with Bicarbonate (reversible) (CE1273t2_REV)
   HCO3- [cytosol] + 5beta-cholestane-3alpha,7alpha,12alpha,24s,25-pentol [extracellular] => HCO3- [extracellular] + 5beta-cholestane-3alpha,7alpha,12alpha,24s,25-pentol [cytosol]

187. Transport of 5Beta-Cholestane-3Alpha, 7Alpha, 12Alpha, 24S, 25-Pentol, Active Transport (CE1273t1)
   ATP [cytosol] + H2O [cytosol] + 5beta-cholestane-3alpha,7alpha,12alpha,24s,25-pentol [cytosol] => ADP [cytosol] + H+ [cytosol] + Pi [cytosol] + 5beta-cholestane-3alpha,7alpha,12alpha,24s,25-pentol [extracellular]
   Genes: ABCB11 or ABCC3 or ABCC11

188. (reversible) (HMR_1899_REV)
   HCO3- [extracellular] + noradrenaline [cytosol] + S-glutathionyl-2-4-dinitrobenzene [extracellular] => HCO3- [cytosol] + noradrenaline [extracellular] + S-glutathionyl-2-4-dinitrobenzene [cytosol]
   Genes: SLC7A9 or SLCO1A2 or SLCO1B3

189. HMR_6070
   HCO3- [cytosol] + lithocholate [extracellular] + S-glutathionyl-ethacrynic acid [cytosol] => HCO3- [extracellular] + lithocholate [cytosol] + S-glutathionyl-ethacrynic acid [extracellular]
   Genes: SLCO1A2

190. (reversible) (HMR_1900_REV)
   HCO3- [extracellular] + noradrenaline [cytosol] + S-glutathionyl-ethacrynic acid [extracellular] => HCO3- [cytosol] + noradrenaline [extracellular] + S-glutathionyl-ethacrynic acid [cytosol]
   Genes: SLC7A9 or SLCO1A2 or SLCO1B3

191. HMR_6072
   HCO3- [cytosol] + S-glutathionyl-2-4-dinitrobenzene [cytosol] + taurolithocholate [extracellular] => HCO3- [extracellular] + S-glutathionyl-2-4-dinitrobenzene [extracellular] + taurolithocholate [cytosol]
   Genes: SLCO1A2

192. (reversible) (HMR_1902_REV)
   HCO3- [extracellular] + serotonin [cytosol] + S-glutathionyl-2-4-dinitrobenzene [extracellular] => HCO3- [cytosol] + serotonin [extracellular] + S-glutathionyl-2-4-dinitrobenzene [cytosol]
   Genes: SLC7A9 or SLCO1A2 or SLCO1B3

193. HMR_6073
   HCO3- [cytosol] + S-glutathionyl-ethacrynic acid [cytosol] + taurolithocholate [extracellular] => HCO3- [extracellular] + S-glutathionyl-ethacrynic acid [extracellular] + taurolithocholate [cytosol]
   Genes: SLCO1A2

194. (reversible) (HMR_1903_REV)
   HCO3- [extracellular] + serotonin [cytosol] + S-glutathionyl-ethacrynic acid [extracellular] => HCO3- [cytosol] + serotonin [extracellular] + S-glutathionyl-ethacrynic acid [cytosol]
   Genes: SLC7A9 or SLCO1A2 or SLCO1B3

195. HMR_6078
   HCO3- [cytosol] + S-glutathionyl-2-4-dinitrobenzene [cytosol] + ursodeoxycholate [extracellular] => HCO3- [extracellular] + S-glutathionyl-2-4-dinitrobenzene [extracellular] + ursodeoxycholate [cytosol]
   Genes: SLCO1A2

196. (reversible) (HMR_1905_REV)
   acetylcholine [cytosol] + HCO3- [extracellular] + S-glutathionyl-2-4-dinitrobenzene [extracellular] => acetylcholine [extracellular] + HCO3- [cytosol] + S-glutathionyl-2-4-dinitrobenzene [cytosol]
   Genes: SLC7A9 or SLCO1A2 or SLCO1B3

197. HMR_6079
   HCO3- [cytosol] + S-glutathionyl-ethacrynic acid [cytosol] + ursodeoxycholate [extracellular] => HCO3- [extracellular] + S-glutathionyl-ethacrynic acid [extracellular] + ursodeoxycholate [cytosol]
   Genes: SLCO1A2

198. (reversible) (HMR_1906_REV)
   acetylcholine [cytosol] + HCO3- [extracellular] + S-glutathionyl-ethacrynic acid [extracellular] => acetylcholine [extracellular] + HCO3- [cytosol] + S-glutathionyl-ethacrynic acid [cytosol]
   Genes: SLC7A9 or SLCO1A2 or SLCO1B3

199. HMR_6081
   HCO3- [cytosol] + S-glutathionyl-2-4-dinitrobenzene [cytosol] + tauroursodeoxycholate [extracellular] => HCO3- [extracellular] + S-glutathionyl-2-4-dinitrobenzene [extracellular] + tauroursodeoxycholate [cytosol]
   Genes: SLCO1A2

200. (reversible) (HMR_6069_REV)
   HCO3- [extracellular] + lithocholate [cytosol] + S-glutathionyl-2-4-dinitrobenzene [extracellular] => HCO3- [cytosol] + lithocholate [extracellular] + S-glutathionyl-2-4-dinitrobenzene [cytosol]
   Genes: SLCO1A2

201. HMR_6082
   HCO3- [cytosol] + S-glutathionyl-ethacrynic acid [cytosol] + tauroursodeoxycholate [extracellular] => HCO3- [extracellular] + S-glutathionyl-ethacrynic acid [extracellular] + tauroursodeoxycholate [cytosol]
   Genes: SLCO1A2

202. (reversible) (HMR_6070_REV)
   HCO3- [extracellular] + lithocholate [cytosol] + S-glutathionyl-ethacrynic acid [extracellular] => HCO3- [cytosol] + lithocholate [extracellular] + S-glutathionyl-ethacrynic acid [cytosol]
   Genes: SLCO1A2

203. HMR_6085
   glycoursodeoxycholate [extracellular] + HCO3- [cytosol] + S-glutathionyl-ethacrynic acid [cytosol] => glycoursodeoxycholate [cytosol] + HCO3- [extracellular] + S-glutathionyl-ethacrynic acid [extracellular]
   Genes: SLCO1A2

204. (reversible) (HMR_6072_REV)
   HCO3- [extracellular] + S-glutathionyl-2-4-dinitrobenzene [extracellular] + taurolithocholate [cytosol] => HCO3- [cytosol] + S-glutathionyl-2-4-dinitrobenzene [cytosol] + taurolithocholate [extracellular]
   Genes: SLCO1A2

205. HMR_6087
   HCO3- [cytosol] + S-glutathionyl-2-4-dinitrobenzene [cytosol] + sulfoglycolithocholate [extracellular] => HCO3- [extracellular] + S-glutathionyl-2-4-dinitrobenzene [extracellular] + sulfoglycolithocholate [cytosol]
   Genes: SLCO1A2

206. (reversible) (HMR_6073_REV)
   HCO3- [extracellular] + S-glutathionyl-ethacrynic acid [extracellular] + taurolithocholate [cytosol] => HCO3- [cytosol] + S-glutathionyl-ethacrynic acid [cytosol] + taurolithocholate [extracellular]
   Genes: SLCO1A2

207. HMR_6088
   HCO3- [cytosol] + S-glutathionyl-ethacrynic acid [cytosol] + sulfoglycolithocholate [extracellular] => HCO3- [extracellular] + S-glutathionyl-ethacrynic acid [extracellular] + sulfoglycolithocholate [cytosol]
   Genes: SLCO1A2

208. (reversible) (HMR_6078_REV)
   HCO3- [extracellular] + S-glutathionyl-2-4-dinitrobenzene [extracellular] + ursodeoxycholate [cytosol] => HCO3- [cytosol] + S-glutathionyl-2-4-dinitrobenzene [cytosol] + ursodeoxycholate [extracellular]
   Genes: SLCO1A2

209. HMR_6090
   HCO3- [cytosol] + S-glutathionyl-2-4-dinitrobenzene [cytosol] + sulfotaurolithocholate [extracellular] => HCO3- [extracellular] + S-glutathionyl-2-4-dinitrobenzene [extracellular] + sulfotaurolithocholate [cytosol]
   Genes: SLCO1A2

210. (reversible) (HMR_6079_REV)
   HCO3- [extracellular] + S-glutathionyl-ethacrynic acid [extracellular] + ursodeoxycholate [cytosol] => HCO3- [cytosol] + S-glutathionyl-ethacrynic acid [cytosol] + ursodeoxycholate [extracellular]
   Genes: SLCO1A2

211. HMR_6091
   HCO3- [cytosol] + S-glutathionyl-ethacrynic acid [cytosol] + sulfotaurolithocholate [extracellular] => HCO3- [extracellular] + S-glutathionyl-ethacrynic acid [extracellular] + sulfotaurolithocholate [cytosol]
   Genes: SLCO1A2

212. (reversible) (HMR_6081_REV)
   HCO3- [extracellular] + S-glutathionyl-2-4-dinitrobenzene [extracellular] + tauroursodeoxycholate [cytosol] => HCO3- [cytosol] + S-glutathionyl-2-4-dinitrobenzene [cytosol] + tauroursodeoxycholate [extracellular]
   Genes: SLCO1A2

213. HMR_6093
   HCO3- [cytosol] + S-glutathionyl-2-4-dinitrobenzene [cytosol] + sulfochenodeoxycholate [extracellular] => HCO3- [extracellular] + S-glutathionyl-2-4-dinitrobenzene [extracellular] + sulfochenodeoxycholate [cytosol]
   Genes: SLCO1A2

214. (reversible) (HMR_6082_REV)
   HCO3- [extracellular] + S-glutathionyl-ethacrynic acid [extracellular] + tauroursodeoxycholate [cytosol] => HCO3- [cytosol] + S-glutathionyl-ethacrynic acid [cytosol] + tauroursodeoxycholate [extracellular]
   Genes: SLCO1A2

215. HMR_6094
   HCO3- [cytosol] + S-glutathionyl-ethacrynic acid [cytosol] + sulfochenodeoxycholate [extracellular] => HCO3- [extracellular] + S-glutathionyl-ethacrynic acid [extracellular] + sulfochenodeoxycholate [cytosol]
   Genes: SLCO1A2

216. (reversible) (HMR_6087_REV)
   HCO3- [extracellular] + S-glutathionyl-2-4-dinitrobenzene [extracellular] + sulfoglycolithocholate [cytosol] => HCO3- [cytosol] + S-glutathionyl-2-4-dinitrobenzene [cytosol] + sulfoglycolithocholate [extracellular]
   Genes: SLCO1A2

217. HMR_6096
   HCO3- [cytosol] + thyroxine [extracellular] => HCO3- [extracellular] + thyroxine [cytosol]
   Genes: SLCO1A2 or SLCO4A1 or SLCO1B1 or SLCO1C1

218. (reversible) (HMR_6088_REV)
   HCO3- [extracellular] + S-glutathionyl-ethacrynic acid [extracellular] + sulfoglycolithocholate [cytosol] => HCO3- [cytosol] + S-glutathionyl-ethacrynic acid [cytosol] + sulfoglycolithocholate [extracellular]
   Genes: SLCO1A2

219. HMR_6098
   HCO3- [cytosol] + triiodothyronine [extracellular] => HCO3- [extracellular] + triiodothyronine [cytosol]
   Genes: SLCO1A2 or SLCO4A1 or SLCO1B3 or SLCO1B1 or SLCO1C1

220. (reversible) (HMR_6090_REV)
   HCO3- [extracellular] + S-glutathionyl-2-4-dinitrobenzene [extracellular] + sulfotaurolithocholate [cytosol] => HCO3- [cytosol] + S-glutathionyl-2-4-dinitrobenzene [cytosol] + sulfotaurolithocholate [extracellular]
   Genes: SLCO1A2

221. HMR_6101
   HCO3- [cytosol] + prostaglandin E2 [extracellular] => HCO3- [extracellular] + prostaglandin E2 [cytosol]
   Genes: SLCO1A2 or SLCO4A1 or SLCO2A1 or SLCO3A1

222. (reversible) (HMR_6091_REV)
   HCO3- [extracellular] + S-glutathionyl-ethacrynic acid [extracellular] + sulfotaurolithocholate [cytosol] => HCO3- [cytosol] + S-glutathionyl-ethacrynic acid [cytosol] + sulfotaurolithocholate [extracellular]
   Genes: SLCO1A2

223. HMR_6111
   glutathionyl-leukotriene C4 [cytosol] + HCO3- [cytosol] + thyroxine [extracellular] => glutathionyl-leukotriene C4 [extracellular] + HCO3- [extracellular] + thyroxine [cytosol]
   Genes: SLCO1A2

224. (reversible) (HMR_6092_REV)
   glutathionyl-leukotriene C4 [extracellular] + HCO3- [extracellular] + sulfochenodeoxycholate [cytosol] => glutathionyl-leukotriene C4 [cytosol] + HCO3- [cytosol] + sulfochenodeoxycholate [extracellular]
   Genes: SLCO1A2

225. HMR_6114
   glutathionyl-leukotriene C4 [cytosol] + HCO3- [cytosol] + triiodothyronine [extracellular] => glutathionyl-leukotriene C4 [extracellular] + HCO3- [extracellular] + triiodothyronine [cytosol]
   Genes: SLCO1A2

226. (reversible) (HMR_6111_REV)
   glutathionyl-leukotriene C4 [extracellular] + HCO3- [extracellular] + thyroxine [cytosol] => glutathionyl-leukotriene C4 [cytosol] + HCO3- [cytosol] + thyroxine [extracellular]
   Genes: SLCO1A2

227. HMR_6117
   glutathionyl-leukotriene C4 [cytosol] + HCO3- [cytosol] + reverse triiodthyronine [extracellular] => glutathionyl-leukotriene C4 [extracellular] + HCO3- [extracellular] + reverse triiodthyronine [cytosol]
   Genes: SLCO1A2

228. (reversible) (HMR_6114_REV)
   glutathionyl-leukotriene C4 [extracellular] + HCO3- [extracellular] + triiodothyronine [cytosol] => glutathionyl-leukotriene C4 [cytosol] + HCO3- [cytosol] + triiodothyronine [extracellular]
   Genes: SLCO1A2

229. HMR_6120
   glutathionyl-leukotriene C4 [cytosol] + HCO3- [cytosol] + prostaglandin E2 [extracellular] => glutathionyl-leukotriene C4 [extracellular] + HCO3- [extracellular] + prostaglandin E2 [cytosol]
   Genes: SLCO1A2

230. (reversible) (HMR_6117_REV)
   glutathionyl-leukotriene C4 [extracellular] + HCO3- [extracellular] + reverse triiodthyronine [cytosol] => glutathionyl-leukotriene C4 [cytosol] + HCO3- [cytosol] + reverse triiodthyronine [extracellular]
   Genes: SLCO1A2

231. HMR_6123
   arachidonate [extracellular] + glutathionyl-leukotriene C4 [cytosol] + HCO3- [cytosol] => arachidonate [cytosol] + glutathionyl-leukotriene C4 [extracellular] + HCO3- [extracellular]
   Genes: SLCO1B1

232. HMR_0411
   arachidonate [cytosol] + ATP [cytosol] + H2O [cytosol] => ADP [cytosol] + arachidonate [extracellular] + Pi [cytosol]
   Genes: ABCA1

233. HMR_6124
   arachidonate [extracellular] + HCO3- [cytosol] + S-glutathionyl-2-4-dinitrobenzene [cytosol] => arachidonate [cytosol] + HCO3- [extracellular] + S-glutathionyl-2-4-dinitrobenzene [extracellular]
   Genes: SLCO1B1

234. (reversible) (HMR_6123_REV)
   arachidonate [cytosol] + glutathionyl-leukotriene C4 [extracellular] + HCO3- [extracellular] => arachidonate [extracellular] + glutathionyl-leukotriene C4 [cytosol] + HCO3- [cytosol]
   Genes: SLCO1B1

235. HMR_6125
   arachidonate [extracellular] + HCO3- [cytosol] + S-glutathionyl-ethacrynic acid [cytosol] => arachidonate [cytosol] + HCO3- [extracellular] + S-glutathionyl-ethacrynic acid [extracellular]
   Genes: SLCO1B1

236. (reversible) (HMR_6124_REV)
   arachidonate [cytosol] + HCO3- [extracellular] + S-glutathionyl-2-4-dinitrobenzene [extracellular] => arachidonate [extracellular] + HCO3- [cytosol] + S-glutathionyl-2-4-dinitrobenzene [cytosol]
   Genes: SLCO1B1

237. HMR_6218
   arachidonate [extracellular] + GSH [cytosol] + HCO3- [cytosol] => arachidonate [cytosol] + GSH [extracellular] + HCO3- [extracellular]
   Genes: SLCO2A1

238. (reversible) (HMR_6125_REV)
   arachidonate [cytosol] + HCO3- [extracellular] + S-glutathionyl-ethacrynic acid [extracellular] => arachidonate [extracellular] + HCO3- [cytosol] + S-glutathionyl-ethacrynic acid [cytosol]
   Genes: SLCO1B1

239. (arm) (arm_HMR_0408)
   arachidonate => pmet_HMR_0408  (extracellular)
   Genes: SLC27A6 or FABP3 or SLC27A1 or CD36 or SLC27A3 or FABP2 or FABP1 or FABP7 or FABP5 or SLC27A4 or FABP6 or FABP4 or FABP12 or FABP9

240. (arm) (arm_HMR_8943)
   arachidonate + Na+ => pmet_HMR_8943  (extracellular)
   Genes: SLC27A6 or SLC27A1 or SLC27A3 or SLC27A4

241. Arachidonate (N-C18:1) Transport by FATP (arm) (arm_ARACHDFATPtc)
   arachidonate [extracellular] + ATP [cytosol] + CoA [cytosol] => pmet_ARACHDFATPtc [extracellular]
   Genes: SLC27A1 or SLC27A4

242. Fatty Acid Electroneutral Transport (reversible) (No1) (FATP5t_REVNo1)
   arachidonate [extracellular] + Na+ [extracellular] + 0.000178148 prot_Q9Y2P5 [extracellular] => arachidonate [cytosol] + Na+ [cytosol]
   Genes: SLC27A5

243. (reversible) (HMR_6218_REV)
   arachidonate [cytosol] + GSH [extracellular] + HCO3- [extracellular] => arachidonate [extracellular] + GSH [cytosol] + HCO3- [cytosol]
   Genes: SLCO2A1

244. HMR_6214
   GSH [cytosol] + HCO3- [cytosol] + noradrenaline [extracellular] => GSH [extracellular] + HCO3- [extracellular] + noradrenaline [cytosol]
   Genes: SLCO1A2

245. (reversible) (HMR_6214_REV)
   GSH [extracellular] + HCO3- [extracellular] + noradrenaline [cytosol] => GSH [cytosol] + HCO3- [cytosol] + noradrenaline [extracellular]
   Genes: SLCO1A2

246. HMR_6215
   GSH [cytosol] + HCO3- [cytosol] + serotonin [extracellular] => GSH [extracellular] + HCO3- [extracellular] + serotonin [cytosol]
   Genes: SLCO1A2

247. (reversible) (HMR_6215_REV)
   GSH [extracellular] + HCO3- [extracellular] + serotonin [cytosol] => GSH [cytosol] + HCO3- [cytosol] + serotonin [extracellular]
   Genes: SLCO1A2

248. HMR_6219
   GSH [cytosol] + HCO3- [cytosol] + LTD4 [extracellular] => GSH [extracellular] + HCO3- [extracellular] + LTD4 [cytosol]
   Genes: SLCO2A1

249. (reversible) (HMR_6216_REV)
   acetylcholine [cytosol] + GSH [extracellular] + HCO3- [extracellular] => acetylcholine [extracellular] + GSH [cytosol] + HCO3- [cytosol]
   Genes: SLCO1A2

250. HMR_6221
   GSH [cytosol] + HCO3- [cytosol] + leukotriene A4 [extracellular] => GSH [extracellular] + HCO3- [extracellular] + leukotriene A4 [cytosol]
   Genes: SLCO2A1

251. (reversible) (HMR_6217_REV)
   dopamine [cytosol] + GSH [extracellular] + HCO3- [extracellular] => dopamine [extracellular] + GSH [cytosol] + HCO3- [cytosol]
   Genes: SLCO1A2

252. HMR_6222
   GSH [cytosol] + HCO3- [cytosol] + leukotriene B4 [extracellular] => GSH [extracellular] + HCO3- [extracellular] + leukotriene B4 [cytosol]
   Genes: SLCO2A1

253. (reversible) (HMR_6219_REV)
   GSH [extracellular] + HCO3- [extracellular] + LTD4 [cytosol] => GSH [cytosol] + HCO3- [cytosol] + LTD4 [extracellular]
   Genes: SLCO2A1

254. HMR_6223
   GSH [cytosol] + HCO3- [cytosol] + leukotriene F4 [extracellular] => GSH [extracellular] + HCO3- [extracellular] + leukotriene F4 [cytosol]
   Genes: SLCO2A1

255. (reversible) (HMR_6221_REV)
   GSH [extracellular] + HCO3- [extracellular] + leukotriene A4 [cytosol] => GSH [cytosol] + HCO3- [cytosol] + leukotriene A4 [extracellular]
   Genes: SLCO2A1

256. HMR_6224
   GSH [cytosol] + HCO3- [cytosol] + prostaglandin A1 [extracellular] => GSH [extracellular] + HCO3- [extracellular] + prostaglandin A1 [cytosol]
   Genes: SLCO2A1

257. (reversible) (HMR_6222_REV)
   GSH [extracellular] + HCO3- [extracellular] + leukotriene B4 [cytosol] => GSH [cytosol] + HCO3- [cytosol] + leukotriene B4 [extracellular]
   Genes: SLCO2A1

258. HMR_6225
   GSH [cytosol] + HCO3- [cytosol] + prostaglandin A2 [extracellular] => GSH [extracellular] + HCO3- [extracellular] + prostaglandin A2 [cytosol]
   Genes: SLCO2A1

259. (reversible) (HMR_6223_REV)
   GSH [extracellular] + HCO3- [extracellular] + leukotriene F4 [cytosol] => GSH [cytosol] + HCO3- [cytosol] + leukotriene F4 [extracellular]
   Genes: SLCO2A1

260. HMR_6226
   GSH [cytosol] + HCO3- [cytosol] + prostaglandin B1 [extracellular] => GSH [extracellular] + HCO3- [extracellular] + prostaglandin B1 [cytosol]
   Genes: SLCO2A1

261. (reversible) (HMR_6224_REV)
   GSH [extracellular] + HCO3- [extracellular] + prostaglandin A1 [cytosol] => GSH [cytosol] + HCO3- [cytosol] + prostaglandin A1 [extracellular]
   Genes: SLCO2A1

262. HMR_6227
   GSH [cytosol] + HCO3- [cytosol] + prostaglandin B2 [extracellular] => GSH [extracellular] + HCO3- [extracellular] + prostaglandin B2 [cytosol]
   Genes: SLCO2A1

263. (reversible) (HMR_6225_REV)
   GSH [extracellular] + HCO3- [extracellular] + prostaglandin A2 [cytosol] => GSH [cytosol] + HCO3- [cytosol] + prostaglandin A2 [extracellular]
   Genes: SLCO2A1

264. HMR_6228
   GSH [cytosol] + HCO3- [cytosol] + prostaglandin C1 [extracellular] => GSH [extracellular] + HCO3- [extracellular] + prostaglandin C1 [cytosol]
   Genes: SLCO2A1

265. (reversible) (HMR_6226_REV)
   GSH [extracellular] + HCO3- [extracellular] + prostaglandin B1 [cytosol] => GSH [cytosol] + HCO3- [cytosol] + prostaglandin B1 [extracellular]
   Genes: SLCO2A1

266. HMR_6229
   GSH [cytosol] + HCO3- [cytosol] + prostaglandin C2 [extracellular] => GSH [extracellular] + HCO3- [extracellular] + prostaglandin C2 [cytosol]
   Genes: SLCO2A1

267. (reversible) (HMR_6227_REV)
   GSH [extracellular] + HCO3- [extracellular] + prostaglandin B2 [cytosol] => GSH [cytosol] + HCO3- [cytosol] + prostaglandin B2 [extracellular]
   Genes: SLCO2A1

268. HMR_6230
   GSH [cytosol] + HCO3- [cytosol] + prostaglandin D1 [extracellular] => GSH [extracellular] + HCO3- [extracellular] + prostaglandin D1 [cytosol]
   Genes: SLCO2A1

269. (reversible) (HMR_6228_REV)
   GSH [extracellular] + HCO3- [extracellular] + prostaglandin C1 [cytosol] => GSH [cytosol] + HCO3- [cytosol] + prostaglandin C1 [extracellular]
   Genes: SLCO2A1

270. HMR_6231
   GSH [cytosol] + HCO3- [cytosol] + prostaglandin D2 [extracellular] => GSH [extracellular] + HCO3- [extracellular] + prostaglandin D2 [cytosol]
   Genes: SLCO2A1

271. (reversible) (HMR_6229_REV)
   GSH [extracellular] + HCO3- [extracellular] + prostaglandin C2 [cytosol] => GSH [cytosol] + HCO3- [cytosol] + prostaglandin C2 [extracellular]
   Genes: SLCO2A1

272. HMR_6232
   GSH [cytosol] + HCO3- [cytosol] + prostaglandin D3 [extracellular] => GSH [extracellular] + HCO3- [extracellular] + prostaglandin D3 [cytosol]
   Genes: SLCO2A1

273. (reversible) (HMR_6230_REV)
   GSH [extracellular] + HCO3- [extracellular] + prostaglandin D1 [cytosol] => GSH [cytosol] + HCO3- [cytosol] + prostaglandin D1 [extracellular]
   Genes: SLCO2A1

274. HMR_6233
   GSH [cytosol] + HCO3- [cytosol] + prostaglandin E1 [extracellular] => GSH [extracellular] + HCO3- [extracellular] + prostaglandin E1 [cytosol]
   Genes: SLCO2A1

275. (reversible) (HMR_6231_REV)
   GSH [extracellular] + HCO3- [extracellular] + prostaglandin D2 [cytosol] => GSH [cytosol] + HCO3- [cytosol] + prostaglandin D2 [extracellular]
   Genes: SLCO2A1

276. HMR_6234
   GSH [cytosol] + HCO3- [cytosol] + prostaglandin E3 [extracellular] => GSH [extracellular] + HCO3- [extracellular] + prostaglandin E3 [cytosol]
   Genes: SLCO2A1

277. (reversible) (HMR_6232_REV)
   GSH [extracellular] + HCO3- [extracellular] + prostaglandin D3 [cytosol] => GSH [cytosol] + HCO3- [cytosol] + prostaglandin D3 [extracellular]
   Genes: SLCO2A1

278. HMR_6235
   GSH [cytosol] + HCO3- [cytosol] + prostaglandin F1alpha [extracellular] => GSH [extracellular] + HCO3- [extracellular] + prostaglandin F1alpha [cytosol]
   Genes: SLCO2A1

279. (reversible) (HMR_6233_REV)
   GSH [extracellular] + HCO3- [extracellular] + prostaglandin E1 [cytosol] => GSH [cytosol] + HCO3- [cytosol] + prostaglandin E1 [extracellular]
   Genes: SLCO2A1

280. HMR_6236
   GSH [cytosol] + HCO3- [cytosol] + prostaglandin F2alpha [extracellular] => GSH [extracellular] + HCO3- [extracellular] + prostaglandin F2alpha [cytosol]
   Genes: SLCO2A1

281. (reversible) (HMR_6234_REV)
   GSH [extracellular] + HCO3- [extracellular] + prostaglandin E3 [cytosol] => GSH [cytosol] + HCO3- [cytosol] + prostaglandin E3 [extracellular]
   Genes: SLCO2A1

282. HMR_6237
   GSH [cytosol] + HCO3- [cytosol] + prostaglandin F2beta [extracellular] => GSH [extracellular] + HCO3- [extracellular] + prostaglandin F2beta [cytosol]
   Genes: SLCO2A1

283. (reversible) (HMR_6235_REV)
   GSH [extracellular] + HCO3- [extracellular] + prostaglandin F1alpha [cytosol] => GSH [cytosol] + HCO3- [cytosol] + prostaglandin F1alpha [extracellular]
   Genes: SLCO2A1

284. HMR_6238
   GSH [cytosol] + HCO3- [cytosol] + prostaglandin G2 [extracellular] => GSH [extracellular] + HCO3- [extracellular] + prostaglandin G2 [cytosol]
   Genes: SLCO2A1

285. (reversible) (HMR_6236_REV)
   GSH [extracellular] + HCO3- [extracellular] + prostaglandin F2alpha [cytosol] => GSH [cytosol] + HCO3- [cytosol] + prostaglandin F2alpha [extracellular]
   Genes: SLCO2A1

286. HMR_6239
   GSH [cytosol] + HCO3- [cytosol] + prostaglandin H2 [extracellular] => GSH [extracellular] + HCO3- [extracellular] + prostaglandin H2 [cytosol]
   Genes: SLCO2A1

287. (reversible) (HMR_6237_REV)
   GSH [extracellular] + HCO3- [extracellular] + prostaglandin F2beta [cytosol] => GSH [cytosol] + HCO3- [cytosol] + prostaglandin F2beta [extracellular]
   Genes: SLCO2A1

288. HMR_6240
   GSH [cytosol] + HCO3- [cytosol] + prostaglandin I2 [extracellular] => GSH [extracellular] + HCO3- [extracellular] + prostaglandin I2 [cytosol]
   Genes: SLCO2A1

289. (reversible) (HMR_6238_REV)
   GSH [extracellular] + HCO3- [extracellular] + prostaglandin G2 [cytosol] => GSH [cytosol] + HCO3- [cytosol] + prostaglandin G2 [extracellular]
   Genes: SLCO2A1

290. ATP-Binding Cassette (ABC) Tcdb:3.A.1.208.15 (r1530), EC 2.3.1.86
   ATP [cytosol] + GSH [cytosol] + H2O [cytosol] => ADP [cytosol] + GSH [extracellular] + H+ [cytosol] + Pi [cytosol]
   Genes: ABCC5

291. (reversible) (HMR_6239_REV)
   GSH [extracellular] + HCO3- [extracellular] + prostaglandin H2 [cytosol] => GSH [cytosol] + HCO3- [cytosol] + prostaglandin H2 [extracellular]
   Genes: SLCO2A1

292. Resistance-Nodulation-Cell Division (Rnd) Tcdb:2.A.60.1.2 (r2315)
   GSH [cytosol] + HCO3- [cytosol] + 10-HETE [extracellular] => 10-HETE [cytosol] + GSH [extracellular] + HCO3- [extracellular]
   Genes: SLCO2A1

293. Resistance-Nodulation-Cell Division (Rnd) Tcdb:2.A.60.1.2 (reversible) (r2315_REV)
   10-HETE [cytosol] + GSH [extracellular] + HCO3- [extracellular] => GSH [cytosol] + HCO3- [cytosol] + 10-HETE [extracellular]
   Genes: SLCO2A1

294. Resistance-Nodulation-Cell Division (Rnd) Tcdb:2.A.60.1.5 (r2236)
   glutathionyl-leukotriene C4 [cytosol] + HCO3- [cytosol] + 10-HETE [extracellular] => 10-HETE [cytosol] + glutathionyl-leukotriene C4 [extracellular] + HCO3- [extracellular]
   Genes: SLCO1B1

295. Organic Anion Transporter 5 Utilized Transport (reversible) (r2346_REV)
   10-HETE [cytosol] => 10-HETE [extracellular]
   Genes: SLC22A10

296. Resistance-Nodulation-Cell Division (Rnd) Tcdb:2.A.60.1.5 (r2237)
   HCO3- [cytosol] + S-glutathionyl-2-4-dinitrobenzene [cytosol] + 10-HETE [extracellular] => 10-HETE [cytosol] + HCO3- [extracellular] + S-glutathionyl-2-4-dinitrobenzene [extracellular]
   Genes: SLCO1B1

297. (reversible) (HMR_6093_REV)
   HCO3- [extracellular] + S-glutathionyl-2-4-dinitrobenzene [extracellular] + sulfochenodeoxycholate [cytosol] => HCO3- [cytosol] + S-glutathionyl-2-4-dinitrobenzene [cytosol] + sulfochenodeoxycholate [extracellular]
   Genes: SLCO1A2

298. HMR_6112
   HCO3- [cytosol] + S-glutathionyl-2-4-dinitrobenzene [cytosol] + thyroxine [extracellular] => HCO3- [extracellular] + S-glutathionyl-2-4-dinitrobenzene [extracellular] + thyroxine [cytosol]
   Genes: SLCO1A2

299. (reversible) (HMR_6094_REV)
   HCO3- [extracellular] + S-glutathionyl-ethacrynic acid [extracellular] + sulfochenodeoxycholate [cytosol] => HCO3- [cytosol] + S-glutathionyl-ethacrynic acid [cytosol] + sulfochenodeoxycholate [extracellular]
   Genes: SLCO1A2

300. HMR_6113
   HCO3- [cytosol] + S-glutathionyl-ethacrynic acid [cytosol] + thyroxine [extracellular] => HCO3- [extracellular] + S-glutathionyl-ethacrynic acid [extracellular] + thyroxine [cytosol]
   Genes: SLCO1A2

301. (reversible) (HMR_6112_REV)
   HCO3- [extracellular] + S-glutathionyl-2-4-dinitrobenzene [extracellular] + thyroxine [cytosol] => HCO3- [cytosol] + S-glutathionyl-2-4-dinitrobenzene [cytosol] + thyroxine [extracellular]
   Genes: SLCO1A2

302. HMR_6115
   HCO3- [cytosol] + S-glutathionyl-2-4-dinitrobenzene [cytosol] + triiodothyronine [extracellular] => HCO3- [extracellular] + S-glutathionyl-2-4-dinitrobenzene [extracellular] + triiodothyronine [cytosol]
   Genes: SLCO1A2

303. (reversible) (HMR_6113_REV)
   HCO3- [extracellular] + S-glutathionyl-ethacrynic acid [extracellular] + thyroxine [cytosol] => HCO3- [cytosol] + S-glutathionyl-ethacrynic acid [cytosol] + thyroxine [extracellular]
   Genes: SLCO1A2

304. HMR_6116
   HCO3- [cytosol] + S-glutathionyl-ethacrynic acid [cytosol] + triiodothyronine [extracellular] => HCO3- [extracellular] + S-glutathionyl-ethacrynic acid [extracellular] + triiodothyronine [cytosol]
   Genes: SLCO1A2

305. (reversible) (HMR_6115_REV)
   HCO3- [extracellular] + S-glutathionyl-2-4-dinitrobenzene [extracellular] + triiodothyronine [cytosol] => HCO3- [cytosol] + S-glutathionyl-2-4-dinitrobenzene [cytosol] + triiodothyronine [extracellular]
   Genes: SLCO1A2

306. HMR_6118
   HCO3- [cytosol] + reverse triiodthyronine [extracellular] + S-glutathionyl-2-4-dinitrobenzene [cytosol] => HCO3- [extracellular] + reverse triiodthyronine [cytosol] + S-glutathionyl-2-4-dinitrobenzene [extracellular]
   Genes: SLCO1A2

307. (reversible) (HMR_6116_REV)
   HCO3- [extracellular] + S-glutathionyl-ethacrynic acid [extracellular] + triiodothyronine [cytosol] => HCO3- [cytosol] + S-glutathionyl-ethacrynic acid [cytosol] + triiodothyronine [extracellular]
   Genes: SLCO1A2

308. HMR_6119
   HCO3- [cytosol] + reverse triiodthyronine [extracellular] + S-glutathionyl-ethacrynic acid [cytosol] => HCO3- [extracellular] + reverse triiodthyronine [cytosol] + S-glutathionyl-ethacrynic acid [extracellular]
   Genes: SLCO1A2

309. (reversible) (HMR_6118_REV)
   HCO3- [extracellular] + reverse triiodthyronine [cytosol] + S-glutathionyl-2-4-dinitrobenzene [extracellular] => HCO3- [cytosol] + reverse triiodthyronine [extracellular] + S-glutathionyl-2-4-dinitrobenzene [cytosol]
   Genes: SLCO1A2

310. HMR_6121
   HCO3- [cytosol] + prostaglandin E2 [extracellular] + S-glutathionyl-2-4-dinitrobenzene [cytosol] => HCO3- [extracellular] + prostaglandin E2 [cytosol] + S-glutathionyl-2-4-dinitrobenzene [extracellular]
   Genes: SLCO1A2

311. (reversible) (HMR_6119_REV)
   HCO3- [extracellular] + reverse triiodthyronine [cytosol] + S-glutathionyl-ethacrynic acid [extracellular] => HCO3- [cytosol] + reverse triiodthyronine [extracellular] + S-glutathionyl-ethacrynic acid [cytosol]
   Genes: SLCO1A2

312. HMR_6122
   HCO3- [cytosol] + prostaglandin E2 [extracellular] + S-glutathionyl-ethacrynic acid [cytosol] => HCO3- [extracellular] + prostaglandin E2 [cytosol] + S-glutathionyl-ethacrynic acid [extracellular]
   Genes: SLCO1A2

313. (reversible) (HMR_6120_REV)
   glutathionyl-leukotriene C4 [extracellular] + HCO3- [extracellular] + prostaglandin E2 [cytosol] => glutathionyl-leukotriene C4 [cytosol] + HCO3- [cytosol] + prostaglandin E2 [extracellular]
   Genes: SLCO1A2

314. HMR_6126
   glutathionyl-leukotriene C4 [cytosol] + HCO3- [cytosol] + leukotriene C4 [extracellular] => glutathionyl-leukotriene C4 [extracellular] + HCO3- [extracellular] + leukotriene C4 [cytosol]
   Genes: SLCO1B1

315. (reversible) (HMR_6126_REV)
   glutathionyl-leukotriene C4 [extracellular] + HCO3- [extracellular] + leukotriene C4 [cytosol] => glutathionyl-leukotriene C4 [cytosol] + HCO3- [cytosol] + leukotriene C4 [extracellular]
   Genes: SLCO1B1

316. HMR_6130
   estrone 3-sulfate [extracellular] + glutathionyl-leukotriene C4 [cytosol] + HCO3- [cytosol] => estrone 3-sulfate [cytosol] + glutathionyl-leukotriene C4 [extracellular] + HCO3- [extracellular]
   Genes: SLCO1B1

317. (reversible) (HMR_6130_REV)
   estrone 3-sulfate [cytosol] + glutathionyl-leukotriene C4 [extracellular] + HCO3- [extracellular] => estrone 3-sulfate [extracellular] + glutathionyl-leukotriene C4 [cytosol] + HCO3- [cytosol]
   Genes: SLCO1B1

318. HMR_6129
   estrone 3-sulfate [extracellular] + HCO3- [cytosol] => estrone 3-sulfate [cytosol] + HCO3- [extracellular]
   Genes: SLCO1A2 or SLCO4A1 or SLCO1B3 or SLCO1B1 or SLCO2B1 or SLCO1C1 or SLCO3A1

319. (reversible) (HMR_6131_REV)
   estrone 3-sulfate [cytosol] + HCO3- [extracellular] + S-glutathionyl-2-4-dinitrobenzene [extracellular] => estrone 3-sulfate [extracellular] + HCO3- [cytosol] + S-glutathionyl-2-4-dinitrobenzene [cytosol]
   Genes: SLCO1B1

320. HMR_6131
   estrone 3-sulfate [extracellular] + HCO3- [cytosol] + S-glutathionyl-2-4-dinitrobenzene [cytosol] => estrone 3-sulfate [cytosol] + HCO3- [extracellular] + S-glutathionyl-2-4-dinitrobenzene [extracellular]
   Genes: SLCO1B1

321. (reversible) (HMR_6132_REV)
   estrone 3-sulfate [cytosol] + HCO3- [extracellular] + S-glutathionyl-ethacrynic acid [extracellular] => estrone 3-sulfate [extracellular] + HCO3- [cytosol] + S-glutathionyl-ethacrynic acid [cytosol]
   Genes: SLCO1B1

322. HMR_6132
   estrone 3-sulfate [extracellular] + HCO3- [cytosol] + S-glutathionyl-ethacrynic acid [cytosol] => estrone 3-sulfate [cytosol] + HCO3- [extracellular] + S-glutathionyl-ethacrynic acid [extracellular]
   Genes: SLCO1B1

323. (reversible) (HMR_6121_REV)
   HCO3- [extracellular] + prostaglandin E2 [cytosol] + S-glutathionyl-2-4-dinitrobenzene [extracellular] => HCO3- [cytosol] + prostaglandin E2 [extracellular] + S-glutathionyl-2-4-dinitrobenzene [cytosol]
   Genes: SLCO1A2

324. HMR_6127
   HCO3- [cytosol] + leukotriene C4 [extracellular] + S-glutathionyl-2-4-dinitrobenzene [cytosol] => HCO3- [extracellular] + leukotriene C4 [cytosol] + S-glutathionyl-2-4-dinitrobenzene [extracellular]
   Genes: SLCO1B1

325. (reversible) (HMR_6122_REV)
   HCO3- [extracellular] + prostaglandin E2 [cytosol] + S-glutathionyl-ethacrynic acid [extracellular] => HCO3- [cytosol] + prostaglandin E2 [extracellular] + S-glutathionyl-ethacrynic acid [cytosol]
   Genes: SLCO1A2

326. HMR_6128
   HCO3- [cytosol] + leukotriene C4 [extracellular] + S-glutathionyl-ethacrynic acid [cytosol] => HCO3- [extracellular] + leukotriene C4 [cytosol] + S-glutathionyl-ethacrynic acid [extracellular]
   Genes: SLCO1B1

327. (reversible) (HMR_6127_REV)
   HCO3- [extracellular] + leukotriene C4 [cytosol] + S-glutathionyl-2-4-dinitrobenzene [extracellular] => HCO3- [cytosol] + leukotriene C4 [extracellular] + S-glutathionyl-2-4-dinitrobenzene [cytosol]
   Genes: SLCO1B1

328. HMR_6133
   dehydroepiandrosterone sulfate [extracellular] + glutathionyl-leukotriene C4 [cytosol] + HCO3- [cytosol] => dehydroepiandrosterone sulfate [cytosol] + glutathionyl-leukotriene C4 [extracellular] + HCO3- [extracellular]
   Genes: SLCO1B1

329. (reversible) (HMR_6133_REV)
   dehydroepiandrosterone sulfate [cytosol] + glutathionyl-leukotriene C4 [extracellular] + HCO3- [extracellular] => dehydroepiandrosterone sulfate [extracellular] + glutathionyl-leukotriene C4 [cytosol] + HCO3- [cytosol]
   Genes: SLCO1B1

330. HMR_6134
   dehydroepiandrosterone sulfate [extracellular] + HCO3- [cytosol] + S-glutathionyl-2-4-dinitrobenzene [cytosol] => dehydroepiandrosterone sulfate [cytosol] + HCO3- [extracellular] + S-glutathionyl-2-4-dinitrobenzene [extracellular]
   Genes: SLCO1B1

331. (reversible) (HMR_6134_REV)
   dehydroepiandrosterone sulfate [cytosol] + HCO3- [extracellular] + S-glutathionyl-2-4-dinitrobenzene [extracellular] => dehydroepiandrosterone sulfate [extracellular] + HCO3- [cytosol] + S-glutathionyl-2-4-dinitrobenzene [cytosol]
   Genes: SLCO1B1

332. HMR_6135
   dehydroepiandrosterone sulfate [extracellular] + HCO3- [cytosol] + S-glutathionyl-ethacrynic acid [cytosol] => dehydroepiandrosterone sulfate [cytosol] + HCO3- [extracellular] + S-glutathionyl-ethacrynic acid [extracellular]
   Genes: SLCO1B1

333. (reversible) (HMR_6135_REV)
   dehydroepiandrosterone sulfate [cytosol] + HCO3- [extracellular] + S-glutathionyl-ethacrynic acid [extracellular] => dehydroepiandrosterone sulfate [extracellular] + HCO3- [cytosol] + S-glutathionyl-ethacrynic acid [cytosol]
   Genes: SLCO1B1

334. HMR_6249
   dehydroepiandrosterone sulfate [extracellular] => dehydroepiandrosterone sulfate [cytosol]
   Genes: ABCC11 or SLCO2B1

335. Dheas Intracellular Transport (reversible) (DHEAStr_REV)
   dehydroepiandrosterone sulfate [cytosol] => dehydroepiandrosterone sulfate [endoplasmic reticulum]

336. Dheas Intracellular Transport (DHEAStr)
   dehydroepiandrosterone sulfate [endoplasmic reticulum] => dehydroepiandrosterone sulfate [cytosol]
   Genes: DHCR24 or CYP7A1

337. HMR_8847
   dehydroepiandrosterone sulfate [extracellular] + HCO3- [cytosol] => dehydroepiandrosterone sulfate [cytosol] + HCO3- [extracellular]
   Genes: SLCO1A2 or SLCO1B3 or SLCO1B1 or SLCO2B1

338. (reversible) (HMR_6128_REV)
   HCO3- [extracellular] + leukotriene C4 [cytosol] + S-glutathionyl-ethacrynic acid [extracellular] => HCO3- [cytosol] + leukotriene C4 [extracellular] + S-glutathionyl-ethacrynic acid [cytosol]
   Genes: SLCO1B1

339. HMR_6139
   glutathionyl-leukotriene C4 [cytosol] + HCO3- [cytosol] + LTD4 [extracellular] => glutathionyl-leukotriene C4 [extracellular] + HCO3- [extracellular] + LTD4 [cytosol]
   Genes: SLCO1B1

340. (reversible) (HMR_6139_REV)
   glutathionyl-leukotriene C4 [extracellular] + HCO3- [extracellular] + LTD4 [cytosol] => glutathionyl-leukotriene C4 [cytosol] + HCO3- [cytosol] + LTD4 [extracellular]
   Genes: SLCO1B1

341. HMR_6145
   glutathionyl-leukotriene C4 [cytosol] + HCO3- [cytosol] + thromboxane B2 [extracellular] => glutathionyl-leukotriene C4 [extracellular] + HCO3- [extracellular] + thromboxane B2 [cytosol]
   Genes: SLCO1B1

342. (reversible) (HMR_6145_REV)
   glutathionyl-leukotriene C4 [extracellular] + HCO3- [extracellular] + thromboxane B2 [cytosol] => glutathionyl-leukotriene C4 [cytosol] + HCO3- [cytosol] + thromboxane B2 [extracellular]
   Genes: SLCO1B1

343. HMR_6148
   glutathionyl-leukotriene C4 [cytosol] + HCO3- [cytosol] + leukotriene A4 [extracellular] => glutathionyl-leukotriene C4 [extracellular] + HCO3- [extracellular] + leukotriene A4 [cytosol]
   Genes: SLCO1B1

344. (reversible) (HMR_6148_REV)
   glutathionyl-leukotriene C4 [extracellular] + HCO3- [extracellular] + leukotriene A4 [cytosol] => glutathionyl-leukotriene C4 [cytosol] + HCO3- [cytosol] + leukotriene A4 [extracellular]
   Genes: SLCO1B1

345. HMR_6151
   glutathionyl-leukotriene C4 [cytosol] + HCO3- [cytosol] + leukotriene B4 [extracellular] => glutathionyl-leukotriene C4 [extracellular] + HCO3- [extracellular] + leukotriene B4 [cytosol]
   Genes: SLCO1B1

346. (reversible) (HMR_6151_REV)
   glutathionyl-leukotriene C4 [extracellular] + HCO3- [extracellular] + leukotriene B4 [cytosol] => glutathionyl-leukotriene C4 [cytosol] + HCO3- [cytosol] + leukotriene B4 [extracellular]
   Genes: SLCO1B1

347. HMR_6154
   glutathionyl-leukotriene C4 [cytosol] + HCO3- [cytosol] + leukotriene E4 [extracellular] => glutathionyl-leukotriene C4 [extracellular] + HCO3- [extracellular] + leukotriene E4 [cytosol]
   Genes: SLCO1B1

348. (reversible) (HMR_6154_REV)
   glutathionyl-leukotriene C4 [extracellular] + HCO3- [extracellular] + leukotriene E4 [cytosol] => glutathionyl-leukotriene C4 [cytosol] + HCO3- [cytosol] + leukotriene E4 [extracellular]
   Genes: SLCO1B1

349. HMR_6157
   glutathionyl-leukotriene C4 [cytosol] + HCO3- [cytosol] + leukotriene F4 [extracellular] => glutathionyl-leukotriene C4 [extracellular] + HCO3- [extracellular] + leukotriene F4 [cytosol]
   Genes: SLCO1B1